# Other types of O-glycan biosynthesis - Microbacterium sp. che218
KEGG pathway micm00514
Organism: Microbacterium sp. che218 (Prokaryotes > Bacteria > Actinomycetota > Microbacterium)
Derived from the reference map by orthology, which does not show that the pathway is active here.
Only part of this genome's gene assignments is listed here.
Class: Metabolism > Glycan biosynthesis and metabolism

[Reactions]
- Dolichyl phosphate D-mannose + [Protein]-L-serine <=> Dolichyl phosphate + G13027 (R07620, EC 2.4.1.109). Catalysed by dolichyl-phosphate-mannose-protein mannosyltransferase: CHE218_33450.
